Reactions with no subsystem in Synechococcus elongatus PCC 7942 = FACHB-805
Subsystem of synechococcus_standard_minmedia (Robaina/cgem_galapagos), a genome-scale metabolic model of Synechococcus elongatus PCC 7942 = FACHB-805. It holds 27 reactions and 9 genes.

1. Homoserine dehydrogenase  NADP   irreversible (HSDyi)
   L-Aspartate 4-semialdehyde + H+ + NADPH => L-Homoserine + NADP+  (cytosol)
   Genes: None

2. Precorrin-6A synthase (PC6AS)
   S-Adenosyl-L-methionine + H2O + Precorrin 5 => Acetate + S-Adenosyl-L-homocysteine + H+ + Precorrin 6X  (cytosol)
   Genes: None

3. Phytofluene dehydrogenase (PDS2)
   NADP+ + Phytofluene => H+ + NADPH + zeta-Carotene  (cytosol)
   Genes: None

4. Biomass: DNA (BM_DNA)
   0.7237 dATP + 0.89986 dCTP + 0.89986 dGTP + 0.7237 dTTP => DNA component of biomass + 3.24711 Diphosphate  (cytosol)
   Genes: Synpcc7942_0194 and Synpcc7942_0570 and Synpcc7942_2199 and Synpcc7942_0001 and Synpcc7942_0405 and Synpcc7942_0094 and Synpcc7942_0912

5. Biomass objective function (BOF)
   30 ATP + 0.0975 Biomass metabolite: glycogen and carbohydrates + 0.00119 Biomass metabolite: cofactors and ions + 0.0793 Cell wall component of biomass + 0.0073 DNA component of biomass + 0.1587 Lipid component of biomass + 0.0221 Pigment component of biomass + 0.5099 Protein component of biomass + 0.1133 RNA component of biomass + 30 H2O => 30 ADP + 30 H+ + 30 Orthophosphate  (cytosol)

6. D-Glycerate:NADP+ 2-oxidoreductase (GLYCOR_nadp)
   H+ + Hydroxypyruvate + NADPH => D-Glycerate + NADP+  (cytosol)
   Genes: None

7. D-Mannose 6-phosphate 1,6-phosphomutase (MPPM)
   D-Mannose 6-phosphate <=> D-Mannose 1-phosphate  (cytosol)
   Genes: None

8. S-adenosylmethionine: 2-demethylphylloquinone methyltransferase (AMPQT)
   S-Adenosyl-L-methionine + 2-Phytyl-1,4-naphthoquinone => S-Adenosyl-L-homocysteine + H+ + Phylloquinone  (cytosol)
   Genes: None

9. Biomass: cofactor pool (BM_COFACTORS)
   0.0213 5-Methyltetrahydrofolate [cytosol] + 0.0043 Cobamide coenzyme [cytosol] + 0.022 Biotinyl 5 AMP [cytosol] + 0.016 CoA [cytosol] + 0.0214 FAD [cytosol] + 0.6518 Fe2+ [cytosol] + 0.6518 Fe3+ [cytosol] + 1.5013 1-O-(L-erythro-biopterin-2-yl)-a-glucose [cytosol] + 0.0213 Heme O [cytosol] + 0.0013 Potassium [cytosol] + 0.022 Lipoate (protein bound) [cytosol] + 0.0214 5,10-Methylenetetrahydrofolate [cytosol] + 0.0001 Sodium [cytosol] + 0.1708 NAD+ [cytosol] + 0.0043 NADH [cytosol] + 0.0107 NADP+ [cytosol] + 0.032 NADPH [cytosol] + 0.0169 Phylloquinone [cytosol] + 0.015 Plastoquinone-9 [mitochondrion] + 0.0344 Putrescine [cytosol] + 0.022 Pyridoxal phosphate [cytosol] + 0.0213 siroheme [cytosol] + 0.0736 Spermidine [cytosol] + 0.0214 Tetrahydrofolate [cytosol] + 0.0213 Thiamin diphosphate [cytosol] + 0.0096 di-trans,poly-cis-Undecaprenyl diphosphate [cytosol] => Biomass metabolite: cofactors and ions [cytosol]

10. Lycopene cyclase (gamma-carotene producing) (LYCBC1)
   Lycopene <=> gamma-Carotene  (cytosol)
   Genes: None

11. Lycopene cyclase (beta-carotene producing) (LYCBC2)
   gamma-Carotene <=> beta-Carotene  (cytosol)
   Genes: None

12. Biomass: pigments and xanthophylls (BM_PIGMENTS)
   0.1521 caloxanthin + 0.1014 beta-Carotene + 0.507 Chlorophyll a + 0.507 Heptadecane + 0.0507 nostoxanthin + 0.2332 (3Z)-Phycocyanobilin + 0.2028 Zeaxanthin => Pigment component of biomass  (cytosol)

13. 3-isopropylmalate dehydratase (IMDHT)
   (2S)-2-Isopropylmalate => 2-Isopropylmaleate + H2O  (cytosol)
   Genes: None and None

14. 3-isopropylmalate dehydratase, 3-Carboxy-2-hydroxy-4-methylpentanoate forming (IMDHT_3c2hmp)
   2-Isopropylmaleate + H2O => (2R,3S)-3-Isopropylmalate  (cytosol)
   Genes: None and None

15. NAD(P)H dehydrogenase, carbon dioxide coupled (plastoquinone-8 & 4 protons)( Thylakoid) (NDH-1(4)um)
   CO2 [cytosol] + 2 Reduced ferredoxin [cytosol] + H2O [cytosol] + 4 H+ [cytosol] + Plastoquinone-9 [mitochondrion] => 2 Oxidized ferredoxin [cytosol] + 3 H+ [thylakoid lumen] + HCO3- [cytosol] + Plastoquinol-9 [mitochondrion]
   Genes: None and None and None and None and None and None and None and None and None and None and None and None and None and None and None and None and None and None and None and None

16. Serine-pyruvate aminotransferase (SPTr)
   L-Alanine + Hydroxypyruvate <=> Pyruvate + L-Serine  (cytosol)
   Genes: None

17. BioLip (BM_MEM_LIPIDS)
   0.0633255 Digalactosyl-diacylglycerol(16:1(9Z)/16:0) + 0.0403901 Digalactosyl-diacylglycerol(16:1(9Z)/16:1(9Z)) + 0.0439608 Digalactosyl-diacylglycerol(18:1(9Z)/16:0) + 0.0210255 Digalactosyl-diacylglycerol(18:1(9Z)/16:1(9Z)) + 0.267318 1,2-Diacyl-3-O-galactosyl-sn-glycerol(16:1(9Z)/16:0) + 0.199232 1,2-Diacyl-3-O-galactosyl-sn-glycerol(16:1(9Z)/16:1(9Z)) + 0.172071 1,2-Diacyl-3-O-galactosyl-sn-glycerol(18:1(9Z)/16:0) + 0.103985 1,2-Diacyl-3-O-galactosyl-sn-glycerol(18:1(9Z)/16:1(9Z)) + 0.272623 Phosphatidylglycerol(18:1(9Z)/16:0) + 0.0721136 Sulfoquinovosyl diacylglycerol(16:0/16:0) + 0.0482903 Sulfoquinovosyl diacylglycerol(16:1(9Z)/16:0) => Lipid component of biomass  (cytosol)

18. Acetohydroxy acid isomeroreductase (KARA1i)
   2-Acetolactate + H+ + NADPH => 2,3-Dihydroxy-3-methylbutanoate + NADP+  (cytosol)
   Genes: None

19. Biomass: protein (BM_PROTEIN)
   0.7662 L-Alanyl-tRNA(Ala) + 0.4548 L-Arginyl-tRNA(Arg) + 0.3658 L-Asparaginyl-tRNA(Asn) + 0.4539 L-Aspartyl-tRNA(Asp) + 9.0199 ATP + 0.0899 L-Cysteinyl-tRNA(Cys) + 0.502 L-Glutaminyl-tRNA(Gln) + 0.5465 L-Glutamyl-tRNA(Glu) + 0.6663 Glycyl-tRNA(Gly) + 18.0398 GTP + 27.0597 H2O + 0.1679 L-Histidyl-tRNA(His) + 0.5665 L-Isoleucyl-tRNA(Ile) + 1.0294 L-Leucyl-tRNA + 0.3777 L-Lysyl-tRNA + 0.177 L-Methionyl-tRNA + 0.3622 L-Phenylalanyl-tRNA(Phe) + 0.463 L-Prolyl-tRNA(Pro) + 0.5238 L-Seryl-tRNA(Ser) + 0.4957 L-Threonyl-tRNA(Thr) + 0.1398 L-Tryptophanyl-tRNA(Trp) + 0.2633 L-Tyrosyl-tRNA(Tyr) + 0.6082 L-Valyl-tRNA(Val) => 9.0199 ADP + Protein component of biomass + 18.0398 GDP + 36.0797 H+ + 27.0597 Orthophosphate + 0.7662 tRNA(Ala) + 0.4548 tRNA(Arg) + 0.3658 tRNA(Asn) + 0.4539 tRNA(Asp) + 0.0899 tRNA(Cys) + 0.502 tRNA(Gln) + 0.5465 tRNA(Glu) + 0.6663 tRNA(Gly) + 0.1679 tRNA(His) + 0.5665 tRNA(Ile) + 1.0294 tRNA(Leu) + 0.3777 tRNA(Lys) + 0.177 tRNA(Met) + 0.3622 tRNA(Phe) + 0.463 tRNA(Pro) + 0.5238 tRNA(Ser) + 0.4957 tRNA(Thr) + 0.1398 tRNA(Trp) + 0.2633 tRNA(Tyr) + 0.6082 tRNA(Val)  (cytosol)

20. Biomass: RNA (BM_RNA)
   0.69466 ATP + 0.86375 CTP + 0.86375 GTP + 0.69466 UTP => RNA component of biomass + 3.11683 Diphosphate  (cytosol)

21. Biomass: carbohydrates (storage and misc.) (BM_CARB)
   4.382 1,4-alpha-D-glucan + 0.8764 Glycogen => Biomass metabolite: glycogen and carbohydrates  (cytosol)

22. Pheophorbide a oxygenase (PHEOX)
   2 Reduced ferredoxin + 2 H+ + Oxygen + pheophorbide a => 2 Oxidized ferredoxin + red chlorophyll catabolite  (cytosol)
   Genes: None

23. NAD(P)H dehydrogenase, carbon dioxide coupled (plastoquinone-8 & 4 protons)( Thylakoid) (NDH-1(3)um)
   CO2 [cytosol] + 2 Reduced ferredoxin [cytosol] + H2O [cytosol] + 4 H+ [cytosol] + Plastoquinone-9 [mitochondrion] => 2 Oxidized ferredoxin [cytosol] + 3 H+ [thylakoid lumen] + HCO3- [cytosol] + Plastoquinol-9 [mitochondrion]
   Genes: None and None and None and None and None and None and None and None and None and None and None and None and None and None and None and None and None and None and None Closed in the default model.

24. ADP-glucose diphosphatase (ADPGDP)
   ADP-glucose + H2O => AMP + D-Glucose 1-phosphate + 2 H+  (cytosol)
   Genes: Synpcc7942_2271

25. 5-Amino-2-oxopentanoate:2-oxoglutarate aminotransferase, cytosol (AOOA)
   2-Oxoglutarate + L-Histidinol phosphate <=> L-Glutamate + 3-(Imidazol-4-yl)-2-oxopropyl phosphate  (cytosol)
   Genes: None

26. LL-diaminopimelate aminotransferase (DAPNH4T)
   L-Glutamate + H2O + H+ + 2,3,4,5-Tetrahydrodipicolinate => LL-2,6-Diaminoheptanedioate + 2-Oxoglutarate  (cytosol)
   Genes: None

27. Proline hydroxylase (PROHX)
   2-Oxoglutarate + Oxygen + L-Proline => trans-4-Hydroxy-L-proline + CO2 + Succinate  (cytosol)
   Genes: None